One subsystem of Cacetobut_824Reg_sucr (ErlonMendes/Engenharia-Quimica-MATLAB), a genome-scale metabolic model of Clostridium acetobutylicum ATCC 824: 42 reactions.

reaction | equation | compartment | EC | gene rule | PMID
Protein synthesis | 37.195 ATP + 37.195 H2O + 0.133 L-Arginine + 0.156 L-Asparagine + 0.156 L-Aspartate + 0.336 L-Lysine + 0.41 L-Threonine + 1.078 Glycine + 0.427 L-Serine + 0.127 L-Glutamate + 0.043 L-Tryptophan + 0.127 L-Glutamine + 0.783 5,10-Methenyltetrahydrofolate + 0.457 L-Proline + 0.429 L-Leucine + 1.172 L-Valine + 0.436 L-Isoleucine + 0.146 L-Histidine + 1.216 L-Cysteine + 0.775 (S)-2-Acetolactate + 0.801 L-Tyrosine + 0.185 Phenyl acetate → 37.195 ADP + 37.195 H+ + 37.195 Phosphate + Protein | cytosol | - | - | -
BIOMASS | 40 ATP + 40 H2O + 0.5284 Protein + 0.026 DNA + 0.0655 RNA + 0.076 PLIPID + Cell wall + 0.0494 TRACE → 40 ADP + 40 H+ + 40 Phosphate + BIOMASS | cytosol | - | - | -
DNA synthesis | 4.403 ATP + 4.403 H2O + 1.118 dATP + 0.501 dGTP + 0.501 dCTP + 1.118 dTTP → 4.403 ADP + 4.403 H+ + 4.403 Phosphate + 3.236 Diphosphate + DNA | cytosol | - | - | -
RNA synthesis | 1.554 ATP + 1.05 H2O + 0.832 GTP + 1.124 CTP + 0.873 UTP → 1.05 ADP + 1.05 H+ + 1.05 Phosphate + 3.879 Diphosphate + RNA | cytosol | - | - | -
Polar lipid synthesis | 0.00397 phosphatidylglycerol (C.acetobutylicum) + 0.00109 Cardiolipin + 0.008 phosphatidylethanolamine (C.acetobutylicum) → PLIPID | cytosol | - | - | -
Cell wall synthesis | 0.996 ATP + 0.996 H2O + 0.10182 Peptidoglycan subunit + 1.4676e-05 lipoteichoic acid (n=24), linked, unsubstituted + 6.837e-06 lipoteichoic acid (n=24), linked, glucose substituted + 6.123e-06 lipoteichoic acid (n=24), linked, N-acetyl-D-glucosamine + 1.8162e-05 lipoteichoic acid (n=24), linked, D-alanine substituted + 0.00362 glycerol teichoic acid (n=45), unlinked, unsubstituted + 0.00182 glycerol teichoic acid (n=45), unlinked, glucose substituted + 0.00235 glycerol teichoic acid (n=45), unlinked, D-ala substituted + 0.00311 minor teichoic acid (acetylgalactosamine glucose phosphate, n=30) → 0.996 ADP + 0.996 H+ + 0.996 Phosphate + Cell wall | cytosol | - | - | -
TRACE | 0.215 NAD+ + 0.192 NADP+ + 0.199 CoA + 0.321 5,6,7,8-Tetrahydrofolate + 0.313 FMN + 0.182 FAD → TRACE | cytosol | - | - | -
Boundary reactions, extracellular space, both ways: H+; H2O; nitrogen.
Boundary reactions, extracellular space, enters the system: Fe2+; Sulfate; Phosphate; Ammonium; Mg; potassium; alpha D-Glucose; Sucrose; Biotin; 4-Aminobenzoate; Sodium; Chloride.
Boundary reactions, extracellular space, closed by default: Glycerol; Maltose; Lactose; L-Asparagine; cellobiose; Pyruvate.
Boundary reactions, extracellular space, leaves the system: D-Lactate; Acetate; Hydrogen; Formate; CO2; (R)-Acetoin; Butyrate (n-C4:0); butanol; Ethanol; Acetone; 2-Propanol; Lactose-6-phosphate; Glycolaldehyde.
Boundary reactions, cytosol, leaves the system: BIOMASS.

Subsystem: Exchange